KBase model GCF_001021385.1: Citrate cycle (TCA cycle)
Organism: Mycobacterium sp. EPa45
10 reactions and 7 genes.
The model file names no subsystems; reactions are grouped by the subsystem or pathway that their identifiers have in BiGG, VMH, KEGG or MetaCyc, so a group may be only a fragment of its pathway.

- ATP + CoA + Succinate ⇌ ADP + Phosphate + Succinyl-CoA in the cytosol. Succinate:CoA ligase (ADP-forming) (EC 6.2.1.5), encoded by AB431_RS24075 and AB431_RS24080.
- Succinyl-CoA + Dihydrolipoamide ⇌ CoA + S-Succinyldihydrolipoamide in the cytosol. succinyl-CoA:enzyme N6-(dihydrolipoyl)lysine S-succinyltransferase (EC 2.3.1.61), encoded by AB431_RS22950.
- Lipoamide + 3-Carboxy-1-hydroxypropyl-ThPP ⇌ TPP + S-Succinyldihydrolipoamide in the cytosol. 3-Carboxy-1-hydroxypropyl-ThPP:lipoamde (EC 1.2.4.2), encoded by AB431_RS22950.
- 2-Oxoglutarate + TPP + H+ → CO2 + 3-Carboxy-1-hydroxypropyl-ThPP in the cytosol. 2-Oxoglutarate:Thiamin diphosphate 2-oxidoreductase(decarboxylating (EC 1.2.4.2), encoded by AB431_RS22950.
- L-Malate ⇌ H2O + Fumarate in the cytosol. (S)-malate hydro-lyase (fumarate-forming) (EC 4.2.1.2), encoded by AB431_RS06375.
- NADP + Isocitrate ⇌ NADPH + H+ + Oxalosuccinate in the cytosol. Isocitrate:NADP+ oxidoreductase (decarboxylating) (EC 1.1.1.42), encoded by AB431_RS07270.
- H+ + Oxalosuccinate → CO2 + 2-Oxoglutarate in the cytosol. oxalosuccinate carboxy-lyase (2-oxoglutarate-forming) (EC 1.1.1.42, 4.1.1.-), encoded by AB431_RS07270.
- Isocitrate ⇌ H2O + cis-Aconitate in the cytosol. isocitrate hydro-lyase (cis-aconitate-forming) (EC 4.2.1.3), encoded by AB431_RS13580.
- Citrate ⇌ H2O + cis-Aconitate in the cytosol. citrate hydro-lyase (cis-aconitate-forming) (EC 4.2.1.3, 4.2.1.4), encoded by AB431_RS13580.
- H2O + Acetyl-CoA + Oxaloacetate → CoA + H+ + Citrate in the cytosol. acetyl-CoA:oxaloacetate C-acetyltransferase (thioester-hydrolysing) (EC 2.3.3.1, 2.3.3.16, 2.3.3.3), encoded by AB431_RS24540.